Methane metabolism in Eubacterium sp. CAG:252
Subsystem of 1262887.0 (lanl/friendlyNets), a genome-scale metabolic model of Eubacterium sp. CAG:252. It holds 3 reactions and 3 genes.
The model file names no subsystems; reactions are grouped by the subsystem or pathway that their identifiers have in BiGG, VMH, KEGG or MetaCyc, so a group may be only a fragment of its pathway.

1. ATP:D-fructose-6-phosphate 1-phosphotransferase (rxn00545_c0), EC 2.7.1.11
   D-fructose-6-phosphate + ATP => D-fructose-1,6-bisphosphate + ADP + H+  (cytosol)
   Genes: CDB68691.1 or CDB69035.1

2. D-fructose-1,6-bisphosphate D-glyceraldehyde-3-phosphate-lyase (glycerone-phosphate-forming) (rxn00786_c0), EC 4.1.2.13
   D-fructose-1,6-bisphosphate <=> Glycerone-phosphate + Glyceraldehyde3-phosphate  (cytosol)
   Genes: CDB69296.1

3. S-(hydroxymethyl)glutathione synthase (rxn04791_c0), EC 4.4.1.22
   Formaldehyde + GSH <=> S-(Hydroxymethyl)glutathione  (cytosol)